One subsystem of YL58 (AGStecher/OMM12-Resource), a genome-scale metabolic model of Blautia producta: 5 reactions.

1. Glycerone phosphate phosphohydrolase (alkaline optimum), EC 3.1.3.1
   H2O + Glycerone-phosphate → Phosphate + Glycerone  (cytosol)

2. thiamin monophosphate phosphohydrolase, EC 3.1.3.1
   H2O + Thiamine phosphate → Phosphate + Thiamin  (cytosol)

3. 4-Nitrophenyl phosphate phosphohydrolase, EC 3.1.3.1
   H2O + 4-Nitrophenyl phosphate → Phosphate + PNP  (cytosol)

4. 2-Amino-4-hydroxy-6-(erythro-1,2,3-trihydroxypropyl) dihydropteridine triphosphate phosphohydrolase (alkaline optimum), EC 3.1.3.1
   3 H2O + 7,8-Dihydroneopterin 3'-triphosphate → 3 Phosphate + 2 H+ + Dihydroneopterin  (cytosol)

5. alkaline phosphatase, EC 3.1.3.1
   H2O + ethylphosphate → Phosphate + Ethanol  (cytosol)

Subsystem: diethylphosphate degradation